Glutathione metabolism in Arabidopsis thaliana
Subsystem of Model Exported from COBRA Toolbox (emilpaulitz/PCM), a genome-scale metabolic model of Arabidopsis thaliana. It holds 8 reactions and 9 genes.

reaction | equation | compartment | EC | gene rule | PMID
Isocitrate:NADP+ oxidoreductase (decarboxylating) | NADP+ + Isocitrate ⇌ NADPH + CO2, carbon dioxide + alpha-Ketoglutarate, 2-Oxoglutarate | chloroplast | 1.1.1.42 | EZV62_019945 or lcl_VAHF01000009.1_prot_TXG54689.1_1176 | -
glutathione:NADP+ oxidoreductase | NADPH + H+, proton + Glutathione disulfide → NADP+ + 2 Glutathione | chloroplast | 1.8.1.7 | EZV62_010748 | -
glutathione:hydrogen-peroxide oxidoreductase | Hydrogen peroxide + 2 Glutathione → 2 H2O, water + Glutathione disulfide | chloroplast | 1.11.1.9 | GPX7 | -
L-cysteinylglycine dipeptidase | H2O, water + Cys-Gly → Glycine + Cysteine | chloroplast | 3.4.11.1, 3.4.11.2, 3.4.11.23, 3.4.13.- | AT4G30910 or LAP2 | -
gamma-L-glutamyl-L-cysteine:glycine ligase (ADP-forming) | Adenosine 5-triphosphate + Glycine + gamma-L-Glutamyl-L-cysteine → Adenosine 5-diphosphate + Orthophosphate + Glutathione + 2 H+, proton | chloroplast | 6.3.2.3 | GSH2 | -
glutathione:dehydroascorbate oxidoreductase | 2 Glutathione + Dehydroascorbate → Ascorbate + Glutathione disulfide | chloroplast | 1.8.5.1 | DHAR3 | -
glutathione gamma-glutamylaminopeptidase | H2O, water + Glutathione → Glutamate + Cys-Gly | chloroplast | 3.4.19.13 | unknown gene | -
L-glutamate:L-cysteine gamma-ligase (ADP-forming) | Adenosine 5-triphosphate + Glutamate + Cysteine → Adenosine 5-diphosphate + Orthophosphate + gamma-L-Glutamyl-L-cysteine | chloroplast | 6.3.2.2 | EZV62_023037 | -